One subsystem of 0_base (AuReMe/MeneVal), a genome-scale metabolic model of an organism or community that the file does not name: 3 reactions and 4 genes.
The model file names no subsystems; reactions are grouped by the subsystem or pathway that their identifiers have in BiGG, VMH, KEGG or MetaCyc, so a group may be only a fragment of its pathway.

reaction | equation | compartment | EC | gene rule | PMID
3-Dehydro-L-gulonate:NAD+ 2-oxidoreductase | H+ + NADH + 2,3-didehydro-L-gulonate -> 3-dehydro-L-gulonate + NAD+ | cytosol | - | c4396 | -
Cryptic L-xylulose kinase | ATP + 3-dehydro-L-gulonate -> 3-dehydro-L-gulonate 6-phosphate + H+ + ADP | cytosol | - | c4403 | -
3-dehydro-L-gulonate-6-phosphate carboxy-lyase | H+ + 3-dehydro-L-gulonate 6-phosphate -> CO2 + L-xylulose 5-phosphate | cytosol | - | (c4404) or (c5285) | -

Genes: c4396, c4403, c4404, c5285

Subsystem: L-ascorbate degradation II (bacterial, aerobic)